One subsystem of AOryzifermentans (Anna-cell/mimeco), a genome-scale metabolic model of an organism or community that the file does not name: 57 reactions and 6 genes.

reaction | equation | compartment | EC | gene rule | PMID
Dodecanoyl-[acyl-carrier protein]:malonyl-CoA C-acyltransferase(decarboxylating, oxoacyl- and enoyl-reducing) | H+ + NADH + (2E)-Dodecenoyl-[acp] => NAD + Dodecanoyl-ACP | cytosol | 2.3.1.86 | WP_035351437.1 or WP_089179205.1 | -
dodecanoyl-[acyl-carrier-protein]:malonyl-[acyl-carrier-protein] C-acyltransferase (decarboxylating) | H+ + Dodecanoyl-ACP + Malonyl-acyl-carrierprotein- => CO2 + 3-oxotetradecanoyl-acp + ACP | cytosol | 2.3.1.179, 2.3.1.41 | WP_006115244.1 or WP_089179205.1 or WP_089179255.1 | -
(3R)-3-Hydroxytetradecanoyl-[acyl-carrier-protein]:NADP+ oxidoreductase | NADP + HMA <=> H+ + NADPH + 3-oxotetradecanoyl-acp | cytosol | 2.3.1.86 | WP_089178930.1 or WP_089179205.1 | -
(3R)-3-Hydroxybutanoyl-[acyl-carrier-protein] hydro-lyase | (R)-3-Hydroxybutanoyl-[acyl-carrier protein] => H2O + But-2-enoyl-[acyl-carrier protein] | cytosol | 4.2.1.59, 4.2.1.58, 4.2.1.60, 4.2.1.61 | WP_414144931.1 | -
Butyryl-[acyl-carrier protein]:malonyl-CoA C-acyltransferase(decarboxylating, oxoacyl- and enoyl-reducing) | H+ + NADH + But-2-enoyl-[acyl-carrier protein] => NAD + Butyryl-ACP | cytosol | 2.3.1.86 | WP_035351437.1 or WP_089179205.1 | -
butyryl-[acyl-carrier protein]:malonyl-[acyl-carrier-protein] C-acyltransferase (decarboxylating) | H+ + Butyryl-ACP + Malonyl-acyl-carrierprotein- => CO2 + 3-Oxohexanoyl-[acp] + ACP | cytosol | 2.3.1.179, 2.3.1.41 | WP_006115244.1 or WP_089179205.1 or WP_089179255.1 | -
(3R)-3-Hydroxyhexanoyl-[acyl-carrier-protein]:NADP+ oxidoreductase | NADP + D-3-Hydroxyhexanoyl-[acp] <=> H+ + NADPH + 3-Oxohexanoyl-[acp] | cytosol | 2.3.1.86 | WP_089178930.1 or WP_089179205.1 | -
3-hydroxyacyl-[acyl-carrier-protein] dehydratase (n-C4:0) | (R)-3-Hydroxyacyl-[acyl-carrier protein] <=> H2O + But-2-enoyl-[acyl-carrier protein] | cytosol | 4.2.1.59, 4.2.1.58, 4.2.1.60, 4.2.1.61 | WP_414144931.1 | -
(3R)-3-Hydroxybutanoyl-[acyl-carrier-protein] hydro-lyase | D-3-Hydroxyhexanoyl-[acp] <=> H2O + (2E)-Hexenoyl-[acp] | cytosol | 2.3.1.86 | WP_089179205.1 or WP_414144931.1 | -
Hexanoyl-[acyl-carrier protein]:malonyl-CoA C-acyltransferase(decarboxylating, oxoacyl- and enoyl-reducing) | H+ + NADH + (2E)-Hexenoyl-[acp] => NAD + Hexanoyl-ACP | cytosol | 2.3.1.86 | WP_035351437.1 or WP_089179205.1 | -
hexanoyl-[acyl-carrier protein]:malonyl-[acyl-carrier-protein] C-acyltransferase (decarboxylating) | H+ + Hexanoyl-ACP + Malonyl-acyl-carrierprotein- => CO2 + 3-oxooctanoyl-acp + ACP | cytosol | 2.3.1.179, 2.3.1.41 | WP_006115244.1 or WP_089179205.1 or WP_089179255.1 | -
(3R)-3-Hydroxyoctanoyl-[acyl-carrier-protein]:NADP+ oxidoreductase | NADP + (R)-3-Hydroxyoctanoyl-[acyl-carrier protein] <=> H+ + NADPH + 3-oxooctanoyl-acp | cytosol | 2.3.1.86 | WP_089178930.1 or WP_089179205.1 | -
(3R)-3-Hydroxypalmitoyl-[acyl-carrier-protein] hydro-lyase | R-3-hydroxypalmitoyl-acyl-carrierprotein- <=> H2O + (2E)-Hexadecenoyl-[acp] | cytosol | 2.3.1.86 | WP_089179205.1 or WP_414144931.1 | -
Hexadecanoyl-[acyl-carrier protein]:malonyl-CoA C-acyltransferase(decarboxylating, oxoacyl- and enoyl-reducing) | H+ + NADH + (2E)-Hexadecenoyl-[acp] => NAD + hexadecanoyl-acp | cytosol | 2.3.1.86 | WP_035351437.1 or WP_089179205.1 | -
trans hexadecenoyl-[acp] reductase | H+ + NADH + (2E)-Hexadecenoyl-[acp] => NAD + Palmitoyl-ACP | cytosol | 1.3.1.9 | WP_035351437.1 | -
3-oxoacyl-[acyl-carrier-protein] synthase (n-C18:0) | H+ + Malonyl-acyl-carrierprotein- + Palmitoyl-ACP => CO2 + ACP + 3-Oxooctadecanoyl-[acyl-carrier protein] | cytosol | 2.3.1.179, 2.3.1.41 | WP_006115244.1 | -
3-oxoacyl-[acyl-carrier-protein] reductase (n-C18:0) | H+ + NADPH + 3-Oxooctadecanoyl-[acyl-carrier protein] <=> NADP + R-3-Hydroxyoctadecanoyl-acyl-carrierprotein- | cytosol | 1.1.1.100 | WP_089178930.1 | -
3-hydroxyacyl-[acyl-carrier-protein] dehydratase (n-C18:0) | R-3-Hydroxyoctadecanoyl-acyl-carrierprotein- => H2O + trans-octadec-2-enoyl-[acyl-carrier protein] | cytosol | 4.2.1.59, 4.2.1.58, 4.2.1.60, 4.2.1.61 | WP_414144931.1 | -
(3R)-3-Hydroxybutanoyl-[acyl-carrier-protein] hydro-lyase | (R)-3-Hydroxyoctanoyl-[acyl-carrier protein] => H2O + (2E)-Octenoyl-[acp] | cytosol | 2.3.1.86 | WP_089179205.1 or WP_414144931.1 | -
Octanoyl-[acyl-carrier protein]:malonyl-CoA C-acyltransferase(decarboxylating, oxoacyl- and enoyl-reducing) | H+ + NADH + (2E)-Octenoyl-[acp] => NAD + Octanoyl-ACP | cytosol | 2.3.1.86 | WP_035351437.1 or WP_089179205.1 | -
Octanoyl-[acyl-carrier protein]:malonyl-[acyl-carrier-protein] C-acyltransferase (decarboxylating) | H+ + Octanoyl-ACP + Malonyl-acyl-carrierprotein- => CO2 + 3-oxodecanoyl-acp + ACP | cytosol | 2.3.1.179, 2.3.1.41 | WP_006115244.1 or WP_089179205.1 or WP_089179255.1 | -
(3R)-3-Hydroxydecanoyl-[acyl-carrier-protein]:NADP+ oxidoreductase | H+ + NADPH + 3-oxodecanoyl-acp => NADP + (R)-3-Hydroxydecanoyl-[acyl-carrier protein] | cytosol | 2.3.1.86 | WP_089178930.1 or WP_089179205.1 | -
(3R)-3-Hydroxybutanoyl-[acyl-carrier-protein] hydro-lyase | (R)-3-Hydroxydecanoyl-[acyl-carrier protein] <=> H2O + (2E)-Decenoyl-[acp] | cytosol | 2.3.1.86 | WP_089179205.1 or WP_414144931.1 | -
Decanoyl-[acyl-carrier protein]:malonyl-CoA C-acyltransferase(decarboxylating, oxoacyl- and enoyl-reducing) | H+ + NADH + (2E)-Decenoyl-[acp] => NAD + Decanoyl-ACP | cytosol | 2.3.1.86 | WP_035351437.1 or WP_089179205.1 | -
Decanoyl-[acyl-carrier protein]:malonyl-[acyl-carrier-protein] C-acyltransferase (decarboxylating) | H+ + Decanoyl-ACP + Malonyl-acyl-carrierprotein- => CO2 + 3-oxododecanoyl-acp + ACP | cytosol | 2.3.1.179, 2.3.1.41 | WP_006115244.1 or WP_089179205.1 or WP_089179255.1 | -
(3R)-3-Hydroxydodecanoyl-[acyl-carrier-protein]:NADP+ oxidoreductase | NADP + D-3-Hydroxydodecanoyl-[acp] <=> H+ + NADPH + 3-oxododecanoyl-acp | cytosol | 2.3.1.86 | WP_089178930.1 or WP_089179205.1 | -
(3R)-3-Hydroxypalmitoyl-[acyl-carrier-protein] hydro-lyase | HMA <=> H2O + (2E)-Tetradecenoyl-[acp] | cytosol | 2.3.1.86 | WP_089179205.1 or WP_414144931.1 | -
Tetradecanoyl-[acyl-carrier protein]:malonyl-CoA C-acyltransferase(decarboxylating, oxoacyl- and enoyl-reducing) | H+ + NADH + (2E)-Tetradecenoyl-[acp] => NAD + Myristoyl-ACP | cytosol | 2.3.1.86 | WP_035351437.1 or WP_089179205.1 | -
Tetradecanoyl-[acyl-carrier protein]:malonyl-[acyl-carrier-protein] C-acyltransferase (decarboxylating) | H+ + Myristoyl-ACP + Malonyl-acyl-carrierprotein- => CO2 + 3-oxohexadecanoyl-acp + ACP | cytosol | 2.3.1.179, 2.3.1.41 | WP_006115244.1 or WP_089179205.1 or WP_089179255.1 | -
(3R)-3-Hydroxypalmitoyl-[acyl-carrier-protein]:NADP+ oxidoreductase | NADP + R-3-hydroxypalmitoyl-acyl-carrierprotein- <=> H+ + NADPH + 3-oxohexadecanoyl-acp | cytosol | 2.3.1.86 | WP_089178930.1 or WP_089179205.1 | -
(3R)-3-Hydroxybutanoyl-[acyl-carrier protein]:NADP+ oxidoreductase | NADP + (R)-3-Hydroxybutanoyl-[acyl-carrier protein] <=> H+ + NADPH + Acetoacetyl-ACP | cytosol | 2.3.1.86 | WP_089178930.1 or WP_089179205.1 | -
acyl-[acyl-carrier-protein]:NAD+ oxidoreductase | H+ + NADH + trans-2,3-Dehydroacyl-[acyl-carrier protein] => NAD + Acyl-[acyl-carrier protein] | cytosol | 1.3.1.9 | WP_035351437.1 | -
(3R)-3-Hydroxypalmitoyl-[acyl-carrier protein] hydro-lyase | R-3-hydroxypalmitoyl-acyl-carrierprotein- <=> H2O + 2-Hexadecenoyl-[acyl-carrier protein] | cytosol | 4.2.1.59, 4.2.1.58, 4.2.1.60, 4.2.1.61 | WP_414144931.1 | -
rxn07579 | H+ + NADH + (2E)-Octadecenoyl-[acp] => NAD + Stearoyl-[acyl-carrier protein] | cytosol | 1.3.1.9 | WP_035351437.1 | -
3-oxoacyl-[acyl-carrier-protein] synthase (n-C12:1) | H+ + Malonyl-acyl-carrierprotein- + cis-dec-3-enoyl-[acyl-carrier protein] => CO2 + ACP + 3-oxo-cis-dodec-5-enoyl-[acyl-carrier protein] | cytosol | 2.3.1.179, 2.3.1.41 | WP_006115244.1 | -
3-oxoacyl-[acyl-carrier-protein] reductase (n-C12:1) | H+ + NADPH + 3-oxo-cis-dodec-5-enoyl-[acyl-carrier protein] <=> NADP + (R)-3-hydroxy-cis-dodec-5-enoyl-[acyl-carrier protein] | cytosol | 1.1.1.100 | WP_089178930.1 | -
3-hydroxyacyl-[acyl-carrier-protein] dehydratase (n-C12:1) | (R)-3-hydroxy-cis-dodec-5-enoyl-[acyl-carrier protein] => H2O + trans-3-cis-5-dodecenoyl-[acyl-carrier protein] | cytosol | 4.2.1.59, 4.2.1.58, 4.2.1.60, 4.2.1.61 | WP_414144931.1 | -
enoyl-[acyl-carrier-protein] reductase (NADH) (n-C12:1) | H+ + NADH + trans-3-cis-5-dodecenoyl-[acyl-carrier protein] <=> NAD + cis-dodec-5-enoyl-[acyl-carrier protein] | cytosol | 1.3.1.9 | WP_035351437.1 | -
3-oxoacyl-[acyl-carrier-protein] synthase (n-C14:1) | H+ + Malonyl-acyl-carrierprotein- + cis-dodec-5-enoyl-[acyl-carrier protein] => CO2 + ACP + 3-oxo-cis-myristol-7-eoyl-[acyl-carrier protein] | cytosol | 2.3.1.179, 2.3.1.41 | WP_006115244.1 | -
3-oxoacyl-[acyl-carrier-protein] reductase (n-C14:1) | H+ + NADPH + 3-oxo-cis-myristol-7-eoyl-[acyl-carrier protein] <=> NADP + (R)-3-hydroxy-cis-myristol-7-eoyl-[acyl-carrier protein] | cytosol | 1.1.1.100 | WP_089178930.1 | -
3-hydroxyacyl-[acyl-carrier-protein] dehydratase (n-C14:1) | (R)-3-hydroxy-cis-myristol-7-eoyl-[acyl-carrier protein] => H2O + trans-3-cis-7-myristoleoyl-[acyl-carrier protein] | cytosol | 4.2.1.59, 4.2.1.58, 4.2.1.60, 4.2.1.61 | WP_414144931.1 | -
enoyl-[acyl-carrier-protein] reductase (NADH) (n-C14:1) | H+ + NADH + trans-3-cis-7-myristoleoyl-[acyl-carrier protein] <=> NAD + Tetradecenoyl-ACP | cytosol | 1.3.1.9 | WP_035351437.1 | -
3-oxoacyl-[acyl-carrier-protein] synthase (n-C16:1) | H+ + Malonyl-acyl-carrierprotein- + Tetradecenoyl-ACP => CO2 + ACP + 3-oxo-cis-palm-9-eoyl-[acyl-carrier protein] | cytosol | 2.3.1.179, 2.3.1.41 | WP_006115244.1 | -
3-oxoacyl-[acyl-carrier-protein] reductase (n-C16:1) | H+ + NADPH + 3-oxo-cis-palm-9-eoyl-[acyl-carrier protein] <=> NADP + (R)-3-hydroxy-cis-palm-9-eoyl-[acyl-carrier protein] | cytosol | 1.1.1.100 | WP_089178930.1 | -
3-hydroxyacyl-[acyl-carrier-protein] dehydratase (n-C16:1) | (R)-3-hydroxy-cis-palm-9-eoyl-[acyl-carrier protein] => H2O + trans-3-cis-9-palmitoleoyl-[acyl-carrier protein] | cytosol | 4.2.1.59, 4.2.1.58, 4.2.1.60, 4.2.1.61 | WP_414144931.1 | -
enoyl-[acyl-carrier-protein] reductase (NADH) (n-C16:1) | H+ + NADH + trans-3-cis-9-palmitoleoyl-[acyl-carrier protein] <=> NAD + Hexadecenoyl-ACP | cytosol | 1.3.1.9 | WP_035351437.1 | -
3-oxoacyl-[acyl-carrier-protein] synthase (n-C18:1) | H+ + Malonyl-acyl-carrierprotein- + Hexadecenoyl-ACP => CO2 + ACP + 3-oxo-cis-vacc-11-enoyl-[acyl-carrier protein] | cytosol | 2.3.1.179, 2.3.1.41 | WP_006115244.1 | -
3-oxoacyl-[acyl-carrier-protein] reductase (n-C18:1) | H+ + NADPH + 3-oxo-cis-vacc-11-enoyl-[acyl-carrier protein] <=> NADP + (R)-3-hydroxy-cis-vacc-11-enoyl-[acyl-carrier protein] | cytosol | 1.1.1.100 | WP_089178930.1 | -
3-hydroxyacyl-[acyl-carrier-protein] dehydratase (n-C18:1) | (R)-3-hydroxy-cis-vacc-11-enoyl-[acyl-carrier protein] => H2O + trans-3-cis-11-vacceoyl-[acyl-carrier protein] | cytosol | 4.2.1.59, 4.2.1.58, 4.2.1.60, 4.2.1.61 | WP_414144931.1 | -
enoyl-[acyl-carrier-protein] reductase (NADH) (n-C18:1) | H+ + NADH + trans-3-cis-11-vacceoyl-[acyl-carrier protein] <=> NAD + Octadecenoyl-ACP | cytosol | 1.3.1.9 | WP_035351437.1 | -
b-ketoacyl synthetase (Iso-C14:0) | 12 H+ + 8 NADPH + 4 Malonyl-acyl-carrierprotein- + Iso-C6:0 ACP => 4 H2O + 4 CO2 + 8 NADP + 4 ACP + Iso-C14:0 ACP | cytosol | 2.3.1.179, 2.3.1.41 | WP_006115244.1 | -
b-ketoacyl synthetase (Iso-C15:0) | 12 H+ + 8 NADPH + 4 Malonyl-acyl-carrierprotein- + Iso-C7:0 ACP => 4 H2O + 4 CO2 + 8 NADP + 4 ACP + iso-C15:0 ACP | cytosol | 2.3.1.179, 2.3.1.41 | WP_006115244.1 | -
b-ketoacyl synthetase (C15:0) | 15 H+ + 10 NADPH + 5 Malonyl-acyl-carrierprotein- + Fatty Acid (n-C5:0 ACP) => 5 H2O + 5 CO2 + 10 NADP + 5 ACP + pentadecanoyl-ACP (n-C15:0ACP) | cytosol | 2.3.1.179, 2.3.1.41 | WP_006115244.1 | -
b-ketoacyl synthetase (Iso-C16:0) | 15 H+ + 10 NADPH + 5 Malonyl-acyl-carrierprotein- + Iso-C6:0 ACP => 5 H2O + 5 CO2 + 10 NADP + 5 ACP + Iso-C16:0 ACP | cytosol | 2.3.1.179, 2.3.1.41 | WP_006115244.1 | -
b-ketoacyl synthetase (C17:0) | 18 H+ + 12 NADPH + 6 Malonyl-acyl-carrierprotein- + Fatty Acid (n-C5:0 ACP) => 6 H2O + 6 CO2 + 12 NADP + 6 ACP + heptadecanoyl-ACP (n-C17:0ACP) | cytosol | 2.3.1.179, 2.3.1.41 | WP_006115244.1 | -
MALONYL-ACPDECARBOX-RXN | H+ + Malonyl-acyl-carrierprotein- => CO2 + Acetyl-ACP | cytosol | 2.3.1.179, 2.3.1.41 | WP_006115244.1 | -
Acyl-[acyl-carrier-protein]:malonyl-[acyl-carrier-protein] C-acyltransferase (decarboxylating) | H+ + Malonyl-acyl-carrierprotein- + Acetyl-ACP => CO2 + Acetoacetyl-ACP + ACP | cytosol | 2.3.1.179, 2.3.1.41 | WP_006115244.1 or WP_089179205.1 or WP_089179255.1 | -

Genes: WP_035351437.1, WP_089179205.1, WP_414144931.1, WP_089178930.1, WP_006115244.1, WP_089179255.1

Subsystem: gondoate biosynthesis (anaerobic)